terpenoid backbone biosynthesis, MEP/DOXP pathway in an organism or community that the file does not name
Subsystem of Model Exported from COBRA Toolbox (emilpaulitz/PCM), a genome-scale metabolic model of an organism or community that the file does not name. It holds 9 reactions and 5 genes.

- [PR0101] Isopentenyl_diphosphate + Dimethylallyl_diphosphate + 0.448197 prot_standard => Diphosphate, Pyrophosphate + Geranyl_diphosphate in the chloroplast. dimethylallyltranstransferase_d0 (EC 2.5.1.1), no gene assigned. Rhea 22408, 22409; KEGG R01658; MetaNetX MNXR97512.
- Diphosphate, Pyrophosphate + 4-Cytidine_5-diphospho-2-C-methyl-D-erythritol + 0.310545 prot_G00635 => H+, proton + 2-C-Methyl-D-erythritol_4-phosphate + Cytidine triphosphate in the chloroplast. 2-C-methyl-D-erythritol_4-phosphate_cytidylyltransferase (reversible) (EC 2.7.7.60), encoded by ATAre_1_2G11320. Rhea 13429, 13430; KEGG R05633; MetaNetX MNXR153215.
- NADPH + H+, proton + 1-Deoxy-D-xylulose_5-phosphate + 2.72885 prot_G01523 => NADP+ + 2-C-Methyl-D-erythritol_4-phosphate in the chloroplast. 1-deoxy-D-xylulose-5-phosphate_isomeroreductase (reversible) (EC 1.1.1.267), encoded by ATAre_1_5G60470. Rhea 13717, 13718; KEGG R05688; MetaNetX MNXR153413.
- NADP+ + 2-C-Methyl-D-erythritol_4-phosphate + 2.72885 prot_G01523 => NADPH + H+, proton + 1-Deoxy-D-xylulose_5-phosphate in the chloroplast. 1-deoxy-D-xylulose-5-phosphate_isomeroreductase (EC 1.1.1.267), encoded by ATAre_1_5G60470. Rhea 13717, 13718; KEGG R05688; MetaNetX MNXR153413.
- Pyruvate + H+, proton + Glyceraldehyde 3-phosphate + 31.685 prot_G00767 => 1-Deoxy-D-xylulose_5-phosphate + CO2, carbon dioxide in the chloroplast. 1-deoxy-D-xylulose-5-phosphate_synthase (EC 2.2.1.7), encoded by ATAre_1_3G30600. Rhea 12605, 12606; KEGG R05636; MetaNetX MNXR153417.
- Pyruvate + H+, proton + Glyceraldehyde 3-phosphate + 33.4733 prot_G01068 => 1-Deoxy-D-xylulose_5-phosphate + CO2, carbon dioxide in the chloroplast. 1-deoxy-D-xylulose-5-phosphate_synthase (EC 2.2.1.7), encoded by ATAre_1_4G22700. Rhea 12605, 12606; KEGG R05636; MetaNetX MNXR153417.
- H+, proton + 2 Reduced ferredoxin + 2-C-Methyl-D-erythritol 2 4-cyclodiphosphate + 0.448197 prot_standard => H2O, water + 2 Oxidized ferredoxin + [PR0101] 1-Hydroxy-2-methyl-2-butenyl_4-diphosphate in the chloroplast. (E)-4-hydroxy-3-methylbut-2-enyl-diphosphate synthase (EC 1.17.7.1), no gene assigned. KEGG R08689; MetaNetX MNXR196167.
- H+, proton + 2-C-Methyl-D-erythritol_4-phosphate + Cytidine triphosphate + 0.310545 prot_G00635 => Diphosphate, Pyrophosphate + 4-Cytidine_5-diphospho-2-C-methyl-D-erythritol in the chloroplast. 2-C-methyl-D-erythritol 4-phosphate cytidylyltransferase (EC 2.7.7.60), encoded by ATAre_1_2G11320. Rhea 13429, 13430; KEGG R05633; MetaNetX MNXR153215.
- Adenosine 5-triphosphate + 4-Cytidine_5-diphospho-2-C-methyl-D-erythritol + 0.487235 prot_G00466 => Adenosine 5-diphosphate + H+, proton + 2-Phospho-4-cytidine_5-diphospho-2-C-methyl-D-erythritol in the chloroplast. CDP-ME_kinase (EC 2.7.1.148), encoded by ATAre_1_2G25660. Rhea 18437, 18438; KEGG R05634; MetaNetX MNXR153163.

Genes: ATAre_1_2G25660, ATAre_1_5G60470, ATAre_1_3G30600, ATAre_1_4G22700, ATAre_1_2G11320